# Porphyrin metabolism - Brucella suis bv. 2 PT09143
KEGG pathway bsup00860
Organism: Brucella suis bv. 2 PT09143 (Prokaryotes > Bacteria > Alphaproteobacteria > Brucella)
Projected from a reference pathway through KEGG orthologs, so not all of it need apply to this organism.
Class: Metabolism > Metabolism of cofactors and vitamins

Cobalamin biosynthesis, anaerobic, uroporphyrinogen III => sirohydrochlorin => cobyrinate a,c-diamide (module M00924, partly present)
Step 1: Uroporphyrinogen III => Precorrin 2. 2 S-Adenosyl-L-methionine + Uroporphyrinogen III <=> 2 S-Adenosyl-L-homocysteine + Precorrin 2 (R03194, EC 2.1.1.107). Catalysed by uroporphyrin-III C-methyltransferase / precorrin-2 dehydrogenase / sirohydrochlorin ferrochelatase: cysG (BSPT1_I0180); uroporphyrin-III C-methyltransferase: BSPT1_I0403.
Step 2: Precorrin 2 => Sirohydrochlorin. Precorrin 2 + NAD+ <=> Sirohydrochlorin + NADH + H+ (R03947, EC 1.3.1.76). Catalysed by uroporphyrin-III C-methyltransferase / precorrin-2 dehydrogenase / sirohydrochlorin ferrochelatase: cysG.
Step 3: Sirohydrochlorin => Cobalt-sirohydrochlorin. Reaction R05807. No gene is listed for this step.
Step 4: Cobalt-sirohydrochlorin => Cobalt-factor III. Cobalt-sirohydrochlorin + S-Adenosyl-L-methionine <=> Cobalt-factor III + S-Adenosyl-L-homocysteine (R05808, EC 2.1.1.151). Catalysed by precorrin-2/cobalt-factor-2 C20-methyltransferase: BSPT1_I0412.
Step 5: Cobalt-factor III => Cobalt-precorrin 4. S-Adenosyl-L-methionine + Cobalt-factor III + Reduced acceptor <=> S-Adenosyl-L-homocysteine + Cobalt-precorrin 4 + Acceptor (R11580, EC 2.1.1.272). Catalysed by precorrin-3B C17-methyltransferase / cobalt-factor III methyltransferase: cobE (BSPT1_I0399); cobalt-precorrin 5A hydrolase / cobalt-factor III methyltransferase / precorrin-3B C17-methyltransferase: cobJ (BSPT1_I0411).
Step 6: Cobalt-precorrin 4 => Cobalt-precorrin 5A. Cobalt-precorrin 4 + S-Adenosyl-L-methionine <=> Cobalt-precorrin 5A + S-Adenosyl-L-homocysteine (R05810, EC 2.1.1.271). Catalysed by precorrin-4/cobalt-precorrin-4 C11-methyltransferase: cobM (BSPT1_I0400).
Step 7: Cobalt-precorrin 5A => Cobalt-precorrin 5B. Cobalt-precorrin 5A + H2O <=> Cobalt-precorrin 5B + Acetaldehyde (R07772, EC 3.7.1.12). Catalysed by cobalt-precorrin 5A hydrolase / cobalt-factor III methyltransferase / precorrin-3B C17-methyltransferase: cobJ.
Step 8: Cobalt-precorrin 5B => Cobalt-precorrin 6. Cobalt-precorrin 5B + S-Adenosyl-L-methionine <=> Cobalt-precorrin 6 + S-Adenosyl-L-homocysteine (R07773, EC 2.1.1.195). Catalysed by cobalt-precorrin-5B (C1)-methyltransferase: BSPT1_I0402.
Step 9: Cobalt-precorrin 6 => Cobalt-dihydro-precorrin 6. Cobalt-precorrin 6 + NADH + H+ <=> Cobalt-dihydro-precorrin 6 + NAD+ (R05812, EC 1.3.1.106). Catalysed by precorrin-6A/cobalt-precorrin-6A reductase: BSPT1_I0401.
Step 10: Cobalt-dihydro-precorrin 6 => Cobalt-precorrin 7. Cobalt-dihydro-precorrin 6 + S-Adenosyl-L-methionine <=> Cobalt-precorrin 7 + S-Adenosyl-L-homocysteine + CO2 (R07774, EC 2.1.1.196). Catalysed by precorrin-6B C5,15-methyltransferase / cobalt-precorrin-6B C5,C15-methyltransferase: cbiE (BSPT1_I0415).
Step 11: Cobalt-precorrin 7 => Cobalt-precorrin 8. Cobalt-precorrin 7 + S-Adenosyl-L-methionine <=> Cobalt-precorrin 8 + S-Adenosyl-L-homocysteine (R07775, EC 2.1.1.289). Catalysed by precorrin-6B C5,15-methyltransferase / cobalt-precorrin-6B C5,C15-methyltransferase: cbiE.
Step 12: Cobalt-precorrin 8 <=> Cobyrinate (R05814, EC 5.4.99.60). Catalysed by precorrin-8X/cobalt-precorrin-8 methylmutase: cobH (BSPT1_I0413).
Step 13: Cobyrinate => Cob(II)yrinate a,c diamide. Cobyrinate + 2 L-Glutamine + 2 ATP + 2 H2O <=> Cob(II)yrinate a,c diamide + 2 L-Glutamate + 2 ADP + 2 Orthophosphate (R05815, EC 6.3.5.11). Catalysed by cobyrinic acid a,c-diamide synthase: cobB (BSPT1_I0404).

Heme biosynthesis, plants and bacteria, glutamate => heme (module M00121, partly present)
Step 1: L-Glutamate => L-Glutamyl-tRNA(Glu). tRNA(Glu) + L-Glutamate + ATP <=> L-Glutamyl-tRNA(Glu) + Diphosphate + AMP (R05578, EC 6.1.1.17). Catalysed by glutamyl-tRNA synthetase: gltX-2 (BSPT1_I0562), gltX (BSPT1_I0699).
Step 2: L-Glutamyl-tRNA(Glu) => (S)-4-Amino-5-oxopentanoate. Reaction R04109. No gene is listed for this step.
Step 3: (S)-4-Amino-5-oxopentanoate => 5-Aminolevulinate. 5-Aminolevulinate <=> (S)-4-Amino-5-oxopentanoate (R02272, EC 5.4.3.8). Catalysed by glutamate-1-semialdehyde 2,1-aminomutase: hemL (BSPT1_II0389), BSPT1_II1064.
Step 4: 5-Aminolevulinate => Porphobilinogen. 2 5-Aminolevulinate <=> Porphobilinogen + 2 H2O (R00036, EC 4.2.1.24). Catalysed by porphobilinogen synthase: BSPT1_I0961.
Step 5: Porphobilinogen => Hydroxymethylbilane. 4 Porphobilinogen + H2O <=> Hydroxymethylbilane + 4 Ammonia (R00084, EC 2.5.1.61). Catalysed by hydroxymethylbilane synthase: hemC (BSPT1_I1703).
Step 6: Hydroxymethylbilane => Uroporphyrinogen III. Hydroxymethylbilane <=> Uroporphyrinogen III + H2O (R03165, EC 4.2.1.75). Catalysed by uroporphyrinogen-III synthase: BSPT1_I1702.
Step 7: Uroporphyrinogen III => Coproporphyrinogen III. Uroporphyrinogen III <=> Coproporphyrinogen III + 4 CO2 (R03197, EC 4.1.1.37). Catalysed by uroporphyrinogen decarboxylase: hemE (BSPT1_I1880).
Step 8: Coproporphyrinogen III => Protoporphyrinogen IX. Coproporphyrinogen III + Oxygen <=> Protoporphyrinogen IX + 2 CO2 + 2 H2O (R03220, EC 1.3.3.3). Catalysed by coproporphyrinogen III oxidase: BSPT1_I1585. Alternatively: Coproporphyrinogen III + 2 S-Adenosyl-L-methionine <=> Protoporphyrinogen IX + 2 CO2 + 2 L-Methionine + 2 5'-Deoxyadenosine (R06895, EC 1.3.98.3). Catalysed by oxygen-independent coproporphyrinogen III oxidase: hemN (BSPT1_II1388), hemN-1 (BSPT1_I1063).
Step 9: Protoporphyrinogen IX => Protoporphyrin. Protoporphyrinogen IX + 3 Acceptor <=> Protoporphyrin + 3 Reduced acceptor (R12605, EC 1.3.99.-). Catalysed by protoporphyrinogen IX oxidase: BSPT1_I1879.
Step 10: Protoporphyrin => Heme. Protoporphyrin + Fe2+ <=> Heme + 2 H+ (R00310, EC 4.98.1.1). Catalysed by protoporphyrin/coproporphyrin ferrochelatase: BSPT1_II0044.

Cobalamin biosynthesis, aerobic, uroporphyrinogen III => precorrin 2 => cobyrinate a,c-diamide (module M00925, partly present)
Step 1: Uroporphyrinogen III => Precorrin 2. Reaction R03194 (cysG, BSPT1_I0403), as in step 1 of module M00924.
Step 2: Precorrin 2 => Precorrin 3A. S-Adenosyl-L-methionine + Precorrin 2 <=> S-Adenosyl-L-homocysteine + Precorrin 3A + H+ (R03948, EC 2.1.1.130). Catalysed by precorrin-2/cobalt-factor-2 C20-methyltransferase: BSPT1_I0412.
Step 3: Precorrin 3A => Precorrin 3B. Precorrin 3A + Oxygen + NADH + H+ <=> Precorrin 3B + NAD+ + H2O (R05217, EC 1.14.13.83). Catalysed by precorrin-3B synthase: cobG (BSPT1_I0414).
Step 4: Precorrin 3B => Precorrin 4. S-Adenosyl-L-methionine + Precorrin 3B <=> S-Adenosyl-L-homocysteine + Precorrin 4 (R05180, EC 2.1.1.131). Catalysed by precorrin-3B C17-methyltransferase / cobalt-factor III methyltransferase: cobE; cobalt-precorrin 5A hydrolase / cobalt-factor III methyltransferase / precorrin-3B C17-methyltransferase: cobJ.
Step 5: Precorrin 4 => Precorrin 5. S-Adenosyl-L-methionine + Precorrin 4 <=> S-Adenosyl-L-homocysteine + Precorrin 5 (R05181, EC 2.1.1.133). Catalysed by precorrin-4/cobalt-precorrin-4 C11-methyltransferase: cobM.
Step 6: Precorrin 5 => Precorrin 6X. Reaction R05219. No gene is listed for this step.
Step 7: Precorrin 6X => Precorrin 6Y. Precorrin 6Y + NADP+ <=> Precorrin 6X + NADPH + H+ (R05150, EC 1.3.1.54). Catalysed by precorrin-6A/cobalt-precorrin-6A reductase: BSPT1_I0401.
Step 8: Precorrin 6Y => Precorrin 8X. 2 S-Adenosyl-L-methionine + Precorrin 6Y <=> 2 S-Adenosyl-L-homocysteine + Precorrin 8X + CO2 (R05149, EC 2.1.1.132). Catalysed by precorrin-6B C5,15-methyltransferase / cobalt-precorrin-6B C5,C15-methyltransferase: cbiE.
Step 9: Precorrin 8X <=> Hydrogenobyrinate (R05177, EC 5.4.99.61). Catalysed by precorrin-8X/cobalt-precorrin-8 methylmutase: cobH.
Step 10: Hydrogenobyrinate => Hydrogenobyrinate a,c diamide. Hydrogenobyrinate + 2 L-Glutamine + 2 ATP + 2 H2O <=> Hydrogenobyrinate a,c diamide + 2 Orthophosphate + 2 L-Glutamate + 2 ADP (R05224, EC 6.3.5.9). Catalysed by cobyrinic acid a,c-diamide synthase: cobB.
Step 11: Hydrogenobyrinate a,c diamide => Cob(II)yrinate a,c diamide. Hydrogenobyrinate a,c diamide + Cobalt ion + ATP + H2O <=> Cob(II)yrinate a,c diamide + Orthophosphate + ADP + H+ (R05227, EC 6.6.1.2). Catalysed by cobaltochelatase CobN: BSPT1_I0394; cobaltochelatase CobS: cobS (BSPT1_I1838); cobaltochelatase CobT: BSPT1_I1837.

Cobalamin biosynthesis, cobyrinate a,c-diamide => cobalamin (module M00122, partly present)
Step 1: Cob(II)yrinate a,c diamide => Adenosyl cobyrinate a,c diamide. 2 ATP + 2 Cob(II)yrinate a,c diamide + [Reduced NADPH---hemoprotein reductase] <=> 2 Triphosphate + 2 Adenosyl cobyrinate a,c diamide + [Oxidized NADPH---hemoprotein reductase] (R12184, EC 2.5.1.17). Catalysed by cob(I)alamin adenosyltransferase: BSPT1_I1792; cob(I)alamin adenosyltransferase: BSPT1_I0395.
Step 2: Adenosyl cobyrinate a,c diamide => Adenosyl cobyrinate hexaamide. Adenosyl cobyrinate a,c diamide + 4 L-Glutamine + 4 ATP + 4 H2O <=> Adenosyl cobyrinate hexaamide + 4 L-Glutamate + 4 Orthophosphate + 4 ADP (R05225, EC 6.3.5.10). Catalysed by adenosylcobyric acid synthase: cobQ (BSPT1_I0389).
Step 3: Adenosyl cobyrinate hexaamide => Adenosyl cobinamide. ATP + Adenosyl cobyrinate hexaamide + (R)-1-Aminopropan-2-ol <=> ADP + Orthophosphate + Adenosyl cobinamide (R07302, EC 6.3.1.10). Catalysed by cobalamin biosynthesis protein CobC: cobC (BSPT1_I0405); adenosylcobinamide-phosphate synthase: BSPT1_I0406.
Step 4: Adenosyl cobinamide => Adenosyl cobinamide phosphate. Adenosyl cobinamide + ATP <=> Adenosyl cobinamide phosphate + ADP (R05221, EC 2.7.1.156). Catalysed by adenosylcobinamide kinase / adenosylcobinamide-phosphate guanylyltransferase: BSPT1_I0392. Alternatively: Adenosyl cobinamide + GTP <=> Adenosyl cobinamide phosphate + GDP (R06558, EC 2.7.1.156). Catalysed by adenosylcobinamide kinase / adenosylcobinamide-phosphate guanylyltransferase: BSPT1_I0392.
- Alternative to steps 3-4: Adenosyl cobyrinate hexaamide => Adenosyl cobinamide phosphate. Adenosyl cobyrinate hexaamide + D-1-Aminopropan-2-ol O-phosphate + ATP <=> Adenosyl cobinamide phosphate + ADP + Orthophosphate (R06529, EC 6.3.1.10). Catalysed by cobalamin biosynthesis protein CobC: cobC; adenosylcobinamide-phosphate synthase: BSPT1_I0406.
Step 5: Adenosyl cobinamide phosphate => Adenosine-GDP-cobinamide. Adenosyl cobinamide phosphate + GTP <=> Adenosine-GDP-cobinamide + Diphosphate (R05222, EC 2.7.7.62). Catalysed by adenosylcobinamide kinase / adenosylcobinamide-phosphate guanylyltransferase: BSPT1_I0392.
Step 6: New starting compound: Dimethylbenzimidazole => N1-(5-Phospho-alpha-D-ribosyl)-5,6-dimethylbenzimidazole. Nicotinate D-ribonucleotide + Dimethylbenzimidazole <=> Nicotinate + N1-(5-Phospho-alpha-D-ribosyl)-5,6-dimethylbenzimidazole + H+ (R04148, EC 2.4.2.21). Catalysed by nicotinate-nucleotide--dimethylbenzimidazole phosphoribosyltransferase: cobU (BSPT1_I0852).
Step 7: N1-(5-Phospho-alpha-D-ribosyl)-5,6-dimethylbenzimidazole => alpha-Ribazole. Reaction R04594. No gene is listed for this step.
Step 8: Adenosine-GDP-cobinamide + alpha-Ribazole => Cobamide coenzyme. Cobamide coenzyme + GMP <=> Adenosine-GDP-cobinamide + alpha-Ribazole (R05223, EC 2.7.8.26). Catalysed by adenosylcobinamide-GDP ribazoletransferase: BSPT1_I0853.

Further reactions
- Coproporphyrin III => Fe-coproporphyrin III. Fe-coproporphyrin III + 2 H+ <=> Coproporphyrin III + Fe2+ (R11329, EC 4.99.1.9). Catalysed by protoporphyrin/coproporphyrin ferrochelatase: BSPT1_II0044.
- Glycine => 5-Aminolevulinate. Succinyl-CoA + Glycine <=> 5-Aminolevulinate + CoA + CO2 (R00830, EC 2.3.1.37). Catalysed by 5-aminolevulinate synthase: hemA (BSPT1_I0341).
- Sirohydrochlorin => Siroheme. Siroheme + 2 H+ <=> Fe2+ + Sirohydrochlorin (R02864, EC 4.99.1.4). Catalysed by uroporphyrin-III C-methyltransferase / precorrin-2 dehydrogenase / sirohydrochlorin ferrochelatase: cysG.
- Cob(II)yrinate a,c diamide => Cob(I)yrinate a,c diamide. 2 Cob(II)yrinate a,c diamide + Reduced FMN <=> 2 Cob(I)yrinate a,c diamide + FMN + 2 H+ (R05218, EC 1.16.8.-). Catalysed by cob(II)yrinic acid a,c-diamide reductase: BSPT1_I0408.
- Cob(I)yrinate a,c diamide => Adenosyl cobyrinate a,c diamide. Cob(I)yrinate a,c diamide + ATP <=> Adenosyl cobyrinate a,c diamide + Triphosphate (R05220, EC 2.5.1.17). Catalysed by cob(I)alamin adenosyltransferase: BSPT1_I1792; cob(I)alamin adenosyltransferase: BSPT1_I0395.
- Uroporphyrinogen I => Coproporphyrinogen I. Uroporphyrinogen I <=> Coproporphyrinogen I + 4 CO2 (R04972, EC 4.1.1.37). Catalysed by uroporphyrinogen decarboxylase: hemE.
- Fe2+ => Fe3+. Oxygen + 4 Fe2+ + 4 H+ <=> 4 Fe3+ + 2 H2O (R00078, EC 1.16.3.1). Catalysed by bacterioferritin: bfr (BSPT1_II0516).
- Heme => Heme O. Heme + H2O + trans,trans-Farnesyl diphosphate <=> Heme O + Diphosphate (R07411, EC 2.5.1.141). Catalysed by heme o synthase: cyoE (BSPT1_I1248).
- Heme O => Heme A. Heme O + H2O + 2 Acceptor <=> Heme A + 2 Reduced acceptor (R07412, EC 1.17.99.9). Catalysed by heme a synthase: BSPT1_I0930.
- Cob(I)alamin => Cobamide coenzyme. ATP + Cob(I)alamin <=> Triphosphate + Cobamide coenzyme (R01492, EC 2.5.1.17). Catalysed by cob(I)alamin adenosyltransferase: BSPT1_I1792; cob(I)alamin adenosyltransferase: BSPT1_I0395.
- Cobinamide => Adenosyl cobinamide. ATP + Cobinamide <=> Triphosphate + Adenosyl cobinamide (R07268, EC 2.5.1.17). Catalysed by cob(I)alamin adenosyltransferase: BSPT1_I1792; cob(I)alamin adenosyltransferase: BSPT1_I0395.
